Riboflavin metabolism in Streptococcus pyogenes STAB901
Subsystem of 1440772.3 (emmamglass/PATHGENN), a genome-scale metabolic model of Streptococcus pyogenes STAB901. It holds 4 reactions and 8 genes.
The model file names no subsystems; reactions are grouped by the subsystem or pathway that their identifiers have in BiGG, VMH, KEGG or MetaCyc, so a group may be only a fragment of its pathway.
Gene identifiers with a prefix, such as bmet:BMMGA3_09445, appear to be sequence matches in KEGG and can belong to other species.

1. 5-amino-6-(5-phosphoribitylamino)uracil phosphatase (rxn31834_c), EC 3.1.3.-, 3.1.3.104
   5-Amino-6--5-phosphoribitylaminouracil + H2O => 4--1-D-Ribitylamino-5-aminouracil + Phosphate  (cytosol)
   Genes: bmet:BMMGA3_09445 or sje:AAV35_001515 or grc:GI584_04665 or spyo:STAB901_07165 or vil:CFK37_11325

2. Fmn Hydrolase (rxn38689_c), EC 3.1.3.-, 3.1.3.102, 3.1.3.2
   FMN + H2O => Riboflavin + Phosphate + H+  (cytosol)
   Genes: spy:SPy_1113

3. ATP:riboflavin 5'-phosphotransferase (rxn32424_c), EC 2.7.1.26
   ATP + Riboflavin <=> ADP + FMN  (cytosol)
   Genes: sbr:SY1_23010 or spyo:STAB901_05390

4. ATP:FMN adenylyltransferase (rxn33129_c), EC 2.7.7.2
   ATP + FMN => FAD + PPi  (cytosol)
   Genes: sbr:SY1_23010 or spyo:STAB901_05390